One subsystem of AGORA2 Staphylococcus aureus subsp aureus CIG1835, a genome-scale metabolic model of Staphylococcus aureus subsp aureus CIG1835, version 2.01: 7 reactions and 9 genes.

1. Formate Dehydrogenase, EC 1.2.1.2
   Formate + NAD+ => CO2 + NADH  (cytosol)
   Genes: DH60_RS17150 or DH60_RS06115 or DH60_RS17015

2. Glycoaldehyde:CO2 ligase, EC 4.1.1.40
   CO2 + glycolaldehyde => H+ + 3-hydroxypyruvate  (cytosol)

3. glu-L[c]:ferredoxin oxidoreductase (transaminating), EC 1.4.7.1
   Oxidized ferredoxin + 2 L-glutamate <=> 2-Oxoglutarate + Reduced ferredoxin + L-glutamine  (cytosol)
   Genes: 931441.3.1649_5.peg

4. Glyoxylate Oxidase
   glyoxylate + H2O + NAD+ => 2 H+ + NADH + oxalate(2-)  (cytosol)
   Genes: DH60_RS15520 or DH60_RS16420

5. Glycolate dehydrogenase (NAD), EC 1.1.1.26
   glyoxylate + H+ + NADH => glycolate + NAD+  (cytosol)
   Genes: (DH60_RS09135 or DH60_RS17130) and (DH60_RS09135 or DH60_RS17130)

6. Glycolate Dehydrogenase (NADP), EC 1.1.1.79
   glyoxylate + H+ + NADPH => glycolate + NADP+  (cytosol)
   Genes: (DH60_RS09135 or DH60_RS17130) and (DH60_RS17130 or DH60_RS09135)

7. Phosphoglycolate Phosphatase, EC 3.1.3.18
   2-phosphonatoglycolate(3-) + H2O => glycolate + phosphate  (cytosol)
   Genes: DH60_RS11595

Subsystem: Glyoxylate and dicarboxylate metabolism